Model Exported from COBRA Toolbox (hongzhonglu/yeast_GEM_multi_omics_analysis): Glycerolipid metabolism (part 1 of 2)
Organism: Saccharomyces cerevisiae S288C
177 reactions and 22 genes.

1. alcohol dehydrogenase (glycerol, NADP) (r_0164)
   D-glyceraldehyde + H+ + NADPH -> glycerol + NADP(+)  (cytoplasm)
   Genes: YPR1 [YDR368W] or GRE3 [YHR104W]

2. dihydroxyacetone kinase (r_0354)
   ATP + glycerone -> ADP + dihydroxyacetone phosphate + H+  (cytoplasm)
   Genes: DAK2 [YFL053W] or DAK1 [YML070W]

3. glycerol-3-phosphatase (r_0489)
   glycerol 3-phosphate + H2O -> glycerol + phosphate  (cytoplasm)
   Genes: GPP2 [YER062C] or GPP1 [YIL053W]

4. glycerol-3-phosphate acyltransferase (16:0), ER membrane (r_2308)
   2 H+ + palmitoyl-CoA + glycerol 3-phosphate -> coenzyme A + 1-acyl-sn-glycerol 3-phosphate (16:0)  (cytoplasm)
   Genes: SCT1 [YBL011W] or GPT2 [YKR067W]
   Note: model.S(1281,1000) curated (PR #222)

5. 1-acyl-sn-glycerol-3-phosphate acyltransferase (1-16:0, 2-16:1), ER membrane (r_2332)
   palmitoleoyl-CoA(4-) + 1-acyl-sn-glycerol 3-phosphate (16:0) -> coenzyme A + phosphatidate (1-16:0, 2-16:1)  (cytoplasm)
   Genes: ALE1 [YOR175C]

6. 1-acyl-sn-glycerol-3-phosphate acyltransferase (1-16:0, 2-18:1), ER membrane (r_2333)
   oleoyl-CoA + 1-acyl-sn-glycerol 3-phosphate (16:0) -> coenzyme A + phosphatidate (1-16:0, 2-18:1)  (cytoplasm)
   Genes: SLC1 [YDL052C] or ALE1 [YOR175C]

7. PA phosphatase (1-16:0, 2-18:1), ER membrane (r_2345)
   H2O + phosphatidate (1-16:0, 2-18:1) -> 2 H+ + phosphate + diglyceride (1-16:0, 2-18:1)  (cytoplasm)
   Genes: PAH1 [YMR165C]
   Note: model.S(1281,1037) curated (PR #222)

8. PE (1-16:0, 2-16:1) diacylglycerol (1-16:0, 2-18:1) acyltransferase, ER membrane (r_2916)
   diglyceride (1-16:0, 2-18:1) + phosphatidylethanolamine (1-16:0, 2-16:1) <-> triglyceride (1-16:0, 2-18:1, 3-16:1) + 1-acylglycerophosphoethanolamine (16:0)  (cytoplasm)
   Genes: LRO1 [YNR008W]

9. PE (1-16:1, 2-16:1) diacylglycerol (1-16:0, 2-18:1) acyltransferase, ER membrane (r_2917)
   diglyceride (1-16:0, 2-18:1) + phosphatidylethanolamine (1-16:1, 2-16:1) <-> triglyceride (1-16:0, 2-18:1, 3-16:1) + 1-acylglycerophosphoethanolamine (16:1)  (cytoplasm)
   Genes: LRO1 [YNR008W]

10. PE (1-18:0, 2-16:1) diacylglycerol (1-16:0, 2-18:1) acyltransferase, ER membrane (r_2918)
   diglyceride (1-16:0, 2-18:1) + phosphatidylethanolamine (1-18:0, 2-16:1) <-> triglyceride (1-16:0, 2-18:1, 3-16:1) + 1-acylglycerophosphoethanolamine (18:0)  (cytoplasm)
   Genes: LRO1 [YNR008W]

11. PE (1-18:1, 2-16:1) diacylglycerol (1-16:0, 2-18:1) acyltransferase, ER membrane (r_2919)
   diglyceride (1-16:0, 2-18:1) + phosphatidylethanolamine (1-18:1, 2-16:1) <-> triglyceride (1-16:0, 2-18:1, 3-16:1) + 1-acylglycerophosphoethanolamine (18:1)  (cytoplasm)
   Genes: LRO1 [YNR008W]

12. PC (1-16:0, 2-16:1) diacylglycerol (1-16:0, 2-18:1) acyltransferase, ER membrane (r_2980)
   diglyceride (1-16:0, 2-18:1) + phosphatidylcholine (1-16:0, 2-16:1) <-> triglyceride (1-16:0, 2-18:1, 3-16:1) + 1-acylglycerophosphocholine (16:0)  (cytoplasm)
   Genes: LRO1 [YNR008W]

13. PC (1-16:1, 2-16:1) diacylglycerol (1-16:0, 2-18:1) acyltransferase, ER membrane (r_2981)
   diglyceride (1-16:0, 2-18:1) + phosphatidylcholine (1-16:1, 2-16:1) <-> triglyceride (1-16:0, 2-18:1, 3-16:1) + 1-acylglycerophosphocholine (16:1)  (cytoplasm)
   Genes: LRO1 [YNR008W]

14. PC (1-18:0, 2-16:1) diacylglycerol (1-16:0, 2-18:1) acyltransferase, ER membrane (r_2982)
   diglyceride (1-16:0, 2-18:1) + phosphatidylcholine (1-18:0, 2-16:1) <-> triglyceride (1-16:0, 2-18:1, 3-16:1) + 1-acylglycerophosphocholine (18:0)  (cytoplasm)
   Genes: LRO1 [YNR008W]

15. PC (1-18:1, 2-16:1) diacylglycerol (1-16:0, 2-18:1) acyltransferase, ER membrane (r_2983)
   diglyceride (1-16:0, 2-18:1) + phosphatidylcholine (1-18:1, 2-16:1) <-> triglyceride (1-16:0, 2-18:1, 3-16:1) + 1-acylglycerophosphocholine (18:1)  (cytoplasm)
   Genes: LRO1 [YNR008W]

16. PC (1-18:1, 2-16:1) diacylglycerol (1-16:0, 2-16:1) acyltransferase, ER membrane (r_2951)
   diglyceride (1-16:0, 2-16:1) + phosphatidylcholine (1-18:1, 2-16:1) <-> triglyceride (1-16:0, 2-16:1, 3-16:1) + 1-acylglycerophosphocholine (18:1)  (cytoplasm)
   Genes: LRO1 [YNR008W]

17. PE (1-16:0, 2-16:1) diacylglycerol (1-16:0, 2-16:1) acyltransferase, ER membrane (r_2884)
   diglyceride (1-16:0, 2-16:1) + phosphatidylethanolamine (1-16:0, 2-16:1) <-> triglyceride (1-16:0, 2-16:1, 3-16:1) + 1-acylglycerophosphoethanolamine (16:0)  (cytoplasm)
   Genes: LRO1 [YNR008W]

18. PE (1-16:1, 2-16:1) diacylglycerol (1-16:0, 2-16:1) acyltransferase, ER membrane (r_2885)
   diglyceride (1-16:0, 2-16:1) + phosphatidylethanolamine (1-16:1, 2-16:1) <-> triglyceride (1-16:0, 2-16:1, 3-16:1) + 1-acylglycerophosphoethanolamine (16:1)  (cytoplasm)
   Genes: LRO1 [YNR008W]

19. PE (1-18:0, 2-16:1) diacylglycerol (1-16:0, 2-16:1) acyltransferase, ER membrane (r_2886)
   diglyceride (1-16:0, 2-16:1) + phosphatidylethanolamine (1-18:0, 2-16:1) <-> triglyceride (1-16:0, 2-16:1, 3-16:1) + 1-acylglycerophosphoethanolamine (18:0)  (cytoplasm)
   Genes: LRO1 [YNR008W]

20. PE (1-18:1, 2-16:1) diacylglycerol (1-16:0, 2-16:1) acyltransferase, ER membrane (r_2887)
   diglyceride (1-16:0, 2-16:1) + phosphatidylethanolamine (1-18:1, 2-16:1) <-> triglyceride (1-16:0, 2-16:1, 3-16:1) + 1-acylglycerophosphoethanolamine (18:1)  (cytoplasm)
   Genes: LRO1 [YNR008W]

21. PC (1-16:0, 2-16:1) diacylglycerol (1-16:0, 2-16:1) acyltransferase, ER membrane (r_2948)
   diglyceride (1-16:0, 2-16:1) + phosphatidylcholine (1-16:0, 2-16:1) <-> triglyceride (1-16:0, 2-16:1, 3-16:1) + 1-acylglycerophosphocholine (16:0)  (cytoplasm)
   Genes: LRO1 [YNR008W]

22. PC (1-16:1, 2-16:1) diacylglycerol (1-16:0, 2-16:1) acyltransferase, ER membrane (r_2949)
   diglyceride (1-16:0, 2-16:1) + phosphatidylcholine (1-16:1, 2-16:1) <-> triglyceride (1-16:0, 2-16:1, 3-16:1) + 1-acylglycerophosphocholine (16:1)  (cytoplasm)
   Genes: LRO1 [YNR008W]

23. PC (1-18:0, 2-16:1) diacylglycerol (1-16:0, 2-16:1) acyltransferase, ER membrane (r_2950)
   diglyceride (1-16:0, 2-16:1) + phosphatidylcholine (1-18:0, 2-16:1) <-> triglyceride (1-16:0, 2-16:1, 3-16:1) + 1-acylglycerophosphocholine (18:0)  (cytoplasm)
   Genes: LRO1 [YNR008W]

24. PC (1-18:0, 2-18:1) diacylglycerol (1-16:0, 2-16:1) acyltransferase, ER membrane (r_2954)
   diglyceride (1-16:0, 2-16:1) + phosphatidylcholine (1-18:0, 2-18:1) <-> triglyceride (1-16:0, 2-16:1, 3-18:1) + 1-acylglycerophosphocholine (18:0)  (cytoplasm)
   Genes: LRO1 [YNR008W]

25. PE (1-16:0, 2-18:1) diacylglycerol (1-16:0, 2-16:1) acyltransferase, ER membrane (r_2888)
   diglyceride (1-16:0, 2-16:1) + phosphatidylethanolamine (1-16:0, 2-18:1) <-> triglyceride (1-16:0, 2-16:1, 3-18:1) + 1-acylglycerophosphoethanolamine (16:0)  (cytoplasm)
   Genes: LRO1 [YNR008W]

26. PE (1-16:1, 2-18:1) diacylglycerol (1-16:0, 2-16:1) acyltransferase, ER membrane (r_2889)
   diglyceride (1-16:0, 2-16:1) + phosphatidylethanolamine (1-16:1, 2-18:1) <-> triglyceride (1-16:0, 2-16:1, 3-18:1) + 1-acylglycerophosphoethanolamine (16:1)  (cytoplasm)
   Genes: LRO1 [YNR008W]

27. PE (1-18:0, 2-18:1) diacylglycerol (1-16:0, 2-16:1) acyltransferase, ER membrane (r_2890)
   diglyceride (1-16:0, 2-16:1) + phosphatidylethanolamine (1-18:0, 2-18:1) <-> triglyceride (1-16:0, 2-16:1, 3-18:1) + 1-acylglycerophosphoethanolamine (18:0)  (cytoplasm)
   Genes: LRO1 [YNR008W]

28. PE (1-18:1, 2-18:1) diacylglycerol (1-16:0, 2-16:1) acyltransferase, ER membrane (r_2891)
   diglyceride (1-16:0, 2-16:1) + phosphatidylethanolamine (1-18:1, 2-18:1) <-> triglyceride (1-16:0, 2-16:1, 3-18:1) + 1-acylglycerophosphoethanolamine (18:1)  (cytoplasm)
   Genes: LRO1 [YNR008W]

29. PC (1-16:0, 2-18:1) diacylglycerol (1-16:0, 2-16:1) acyltransferase, ER membrane (r_2952)
   diglyceride (1-16:0, 2-16:1) + phosphatidylcholine (1-16:0, 2-18:1) <-> triglyceride (1-16:0, 2-16:1, 3-18:1) + 1-acylglycerophosphocholine (16:0)  (cytoplasm)
   Genes: LRO1 [YNR008W]

30. PC (1-16:1, 2-18:1) diacylglycerol (1-16:0, 2-16:1) acyltransferase, ER membrane (r_2953)
   diglyceride (1-16:0, 2-16:1) + phosphatidylcholine (1-16:1, 2-18:1) <-> triglyceride (1-16:0, 2-16:1, 3-18:1) + 1-acylglycerophosphocholine (16:1)  (cytoplasm)
   Genes: LRO1 [YNR008W]

31. PC (1-18:1, 2-18:1) diacylglycerol (1-16:0, 2-16:1) acyltransferase, ER membrane (r_2955)
   diglyceride (1-16:0, 2-16:1) + phosphatidylcholine (1-18:1, 2-18:1) <-> triglyceride (1-16:0, 2-16:1, 3-18:1) + 1-acylglycerophosphocholine (18:1)  (cytoplasm)
   Genes: LRO1 [YNR008W]

32. PC (1-18:1, 2-16:1) diacylglycerol (1-16:1, 2-16:1) acyltransferase, ER membrane (r_2959)
   diglyceride (1-16:1, 2-16:1) + phosphatidylcholine (1-18:1, 2-16:1) <-> triglyceride (1-16:1, 2-16:1, 3-16:1) + 1-acylglycerophosphocholine (18:1)  (cytoplasm)
   Genes: LRO1 [YNR008W]

33. PE (1-16:0, 2-16:1) diacylglycerol (1-16:1, 2-16:1) acyltransferase, ER membrane (r_2892)
   diglyceride (1-16:1, 2-16:1) + phosphatidylethanolamine (1-16:0, 2-16:1) <-> triglyceride (1-16:1, 2-16:1, 3-16:1) + 1-acylglycerophosphoethanolamine (16:0)  (cytoplasm)
   Genes: LRO1 [YNR008W]

34. PE (1-16:1, 2-16:1) diacylglycerol (1-16:1, 2-16:1) acyltransferase, ER membrane (r_2893)
   diglyceride (1-16:1, 2-16:1) + phosphatidylethanolamine (1-16:1, 2-16:1) <-> triglyceride (1-16:1, 2-16:1, 3-16:1) + 1-acylglycerophosphoethanolamine (16:1)  (cytoplasm)
   Genes: LRO1 [YNR008W]

35. PE (1-18:0, 2-16:1) diacylglycerol (1-16:1, 2-16:1) acyltransferase, ER membrane (r_2894)
   diglyceride (1-16:1, 2-16:1) + phosphatidylethanolamine (1-18:0, 2-16:1) <-> triglyceride (1-16:1, 2-16:1, 3-16:1) + 1-acylglycerophosphoethanolamine (18:0)  (cytoplasm)
   Genes: LRO1 [YNR008W]

36. PE (1-18:1, 2-16:1) diacylglycerol (1-16:1, 2-16:1) acyltransferase, ER membrane (r_2895)
   diglyceride (1-16:1, 2-16:1) + phosphatidylethanolamine (1-18:1, 2-16:1) <-> triglyceride (1-16:1, 2-16:1, 3-16:1) + 1-acylglycerophosphoethanolamine (18:1)  (cytoplasm)
   Genes: LRO1 [YNR008W]

37. PC (1-16:0, 2-16:1) diacylglycerol (1-16:1, 2-16:1) acyltransferase, ER membrane (r_2956)
   diglyceride (1-16:1, 2-16:1) + phosphatidylcholine (1-16:0, 2-16:1) <-> triglyceride (1-16:1, 2-16:1, 3-16:1) + 1-acylglycerophosphocholine (16:0)  (cytoplasm)
   Genes: LRO1 [YNR008W]

38. PC (1-16:1, 2-16:1) diacylglycerol (1-16:1, 2-16:1) acyltransferase, ER membrane (r_2957)
   diglyceride (1-16:1, 2-16:1) + phosphatidylcholine (1-16:1, 2-16:1) <-> triglyceride (1-16:1, 2-16:1, 3-16:1) + 1-acylglycerophosphocholine (16:1)  (cytoplasm)
   Genes: LRO1 [YNR008W]

39. PC (1-18:0, 2-16:1) diacylglycerol (1-16:1, 2-16:1) acyltransferase, ER membrane (r_2958)
   diglyceride (1-16:1, 2-16:1) + phosphatidylcholine (1-18:0, 2-16:1) <-> triglyceride (1-16:1, 2-16:1, 3-16:1) + 1-acylglycerophosphocholine (18:0)  (cytoplasm)
   Genes: LRO1 [YNR008W]

40. PC (1-18:0, 2-18:1) diacylglycerol (1-16:1, 2-16:1) acyltransferase, ER membrane (r_2962)
   diglyceride (1-16:1, 2-16:1) + phosphatidylcholine (1-18:0, 2-18:1) <-> triglyceride (1-16:1, 2-16:1, 3-18:1) + 1-acylglycerophosphocholine (18:0)  (cytoplasm)
   Genes: LRO1 [YNR008W]

41. PE (1-16:0, 2-18:1) diacylglycerol (1-16:1, 2-16:1) acyltransferase, ER membrane (r_2896)
   diglyceride (1-16:1, 2-16:1) + phosphatidylethanolamine (1-16:0, 2-18:1) <-> triglyceride (1-16:1, 2-16:1, 3-18:1) + 1-acylglycerophosphoethanolamine (16:0)  (cytoplasm)
   Genes: LRO1 [YNR008W]

42. PE (1-16:1, 2-18:1) diacylglycerol (1-16:1, 2-16:1) acyltransferase, ER membrane (r_2897)
   diglyceride (1-16:1, 2-16:1) + phosphatidylethanolamine (1-16:1, 2-18:1) <-> triglyceride (1-16:1, 2-16:1, 3-18:1) + 1-acylglycerophosphoethanolamine (16:1)  (cytoplasm)
   Genes: LRO1 [YNR008W]

43. PE (1-18:0, 2-18:1) diacylglycerol (1-16:1, 2-16:1) acyltransferase, ER membrane (r_2898)
   diglyceride (1-16:1, 2-16:1) + phosphatidylethanolamine (1-18:0, 2-18:1) <-> triglyceride (1-16:1, 2-16:1, 3-18:1) + 1-acylglycerophosphoethanolamine (18:0)  (cytoplasm)
   Genes: LRO1 [YNR008W]

44. PE (1-18:1, 2-18:1) diacylglycerol (1-16:1, 2-16:1) acyltransferase, ER membrane (r_2899)
   diglyceride (1-16:1, 2-16:1) + phosphatidylethanolamine (1-18:1, 2-18:1) <-> triglyceride (1-16:1, 2-16:1, 3-18:1) + 1-acylglycerophosphoethanolamine (18:1)  (cytoplasm)
   Genes: LRO1 [YNR008W]

45. PC (1-16:0, 2-18:1) diacylglycerol (1-16:1, 2-16:1) acyltransferase, ER membrane (r_2960)
   diglyceride (1-16:1, 2-16:1) + phosphatidylcholine (1-16:0, 2-18:1) <-> triglyceride (1-16:1, 2-16:1, 3-18:1) + 1-acylglycerophosphocholine (16:0)  (cytoplasm)
   Genes: LRO1 [YNR008W]

46. PC (1-16:1, 2-18:1) diacylglycerol (1-16:1, 2-16:1) acyltransferase, ER membrane (r_2961)
   diglyceride (1-16:1, 2-16:1) + phosphatidylcholine (1-16:1, 2-18:1) <-> triglyceride (1-16:1, 2-16:1, 3-18:1) + 1-acylglycerophosphocholine (16:1)  (cytoplasm)
   Genes: LRO1 [YNR008W]

47. PC (1-18:1, 2-18:1) diacylglycerol (1-16:1, 2-16:1) acyltransferase, ER membrane (r_2963)
   diglyceride (1-16:1, 2-16:1) + phosphatidylcholine (1-18:1, 2-18:1) <-> triglyceride (1-16:1, 2-16:1, 3-18:1) + 1-acylglycerophosphocholine (18:1)  (cytoplasm)
   Genes: LRO1 [YNR008W]

48. PC (1-18:1, 2-16:1) diacylglycerol (1-18:0, 2-16:1) acyltransferase, ER membrane (r_2967)
   diglyceride (1-18:0, 2-16:1) + phosphatidylcholine (1-18:1, 2-16:1) <-> triglyceride (1-18:0, 2-16:1, 3-16:1) + 1-acylglycerophosphocholine (18:1)  (cytoplasm)
   Genes: LRO1 [YNR008W]

49. PE (1-16:0, 2-16:1) diacylglycerol (1-18:0, 2-16:1) acyltransferase, ER membrane (r_2900)
   diglyceride (1-18:0, 2-16:1) + phosphatidylethanolamine (1-16:0, 2-16:1) <-> triglyceride (1-18:0, 2-16:1, 3-16:1) + 1-acylglycerophosphoethanolamine (16:0)  (cytoplasm)
   Genes: LRO1 [YNR008W]

50. PE (1-16:1, 2-16:1) diacylglycerol (1-18:0, 2-16:1) acyltransferase, ER membrane (r_2901)
   diglyceride (1-18:0, 2-16:1) + phosphatidylethanolamine (1-16:1, 2-16:1) <-> triglyceride (1-18:0, 2-16:1, 3-16:1) + 1-acylglycerophosphoethanolamine (16:1)  (cytoplasm)
   Genes: LRO1 [YNR008W]

51. PE (1-18:0, 2-16:1) diacylglycerol (1-18:0, 2-16:1) acyltransferase, ER membrane (r_2902)
   diglyceride (1-18:0, 2-16:1) + phosphatidylethanolamine (1-18:0, 2-16:1) <-> triglyceride (1-18:0, 2-16:1, 3-16:1) + 1-acylglycerophosphoethanolamine (18:0)  (cytoplasm)
   Genes: LRO1 [YNR008W]

52. PE (1-18:1, 2-16:1) diacylglycerol (1-18:0, 2-16:1) acyltransferase, ER membrane (r_2903)
   diglyceride (1-18:0, 2-16:1) + phosphatidylethanolamine (1-18:1, 2-16:1) <-> triglyceride (1-18:0, 2-16:1, 3-16:1) + 1-acylglycerophosphoethanolamine (18:1)  (cytoplasm)
   Genes: LRO1 [YNR008W]

53. PC (1-16:0, 2-16:1) diacylglycerol (1-18:0, 2-16:1) acyltransferase, ER membrane (r_2964)
   diglyceride (1-18:0, 2-16:1) + phosphatidylcholine (1-16:0, 2-16:1) <-> triglyceride (1-18:0, 2-16:1, 3-16:1) + 1-acylglycerophosphocholine (16:0)  (cytoplasm)
   Genes: LRO1 [YNR008W]

54. PC (1-16:1, 2-16:1) diacylglycerol (1-18:0, 2-16:1) acyltransferase, ER membrane (r_2965)
   diglyceride (1-18:0, 2-16:1) + phosphatidylcholine (1-16:1, 2-16:1) <-> triglyceride (1-18:0, 2-16:1, 3-16:1) + 1-acylglycerophosphocholine (16:1)  (cytoplasm)
   Genes: LRO1 [YNR008W]

55. PC (1-18:0, 2-16:1) diacylglycerol (1-18:0, 2-16:1) acyltransferase, ER membrane (r_2966)
   diglyceride (1-18:0, 2-16:1) + phosphatidylcholine (1-18:0, 2-16:1) <-> triglyceride (1-18:0, 2-16:1, 3-16:1) + 1-acylglycerophosphocholine (18:0)  (cytoplasm)
   Genes: LRO1 [YNR008W]

56. PC (1-18:0, 2-18:1) diacylglycerol (1-18:0, 2-16:1) acyltransferase, ER membrane (r_2970)
   diglyceride (1-18:0, 2-16:1) + phosphatidylcholine (1-18:0, 2-18:1) <-> triglyceride (1-18:0, 2-16:1, 3-18:1) + 1-acylglycerophosphocholine (18:0)  (cytoplasm)
   Genes: LRO1 [YNR008W]

57. PE (1-16:0, 2-18:1) diacylglycerol (1-18:0, 2-16:1) acyltransferase, ER membrane (r_2904)
   diglyceride (1-18:0, 2-16:1) + phosphatidylethanolamine (1-16:0, 2-18:1) <-> triglyceride (1-18:0, 2-16:1, 3-18:1) + 1-acylglycerophosphoethanolamine (16:0)  (cytoplasm)
   Genes: LRO1 [YNR008W]

58. PE (1-16:1, 2-18:1) diacylglycerol (1-18:0, 2-16:1) acyltransferase, ER membrane (r_2905)
   diglyceride (1-18:0, 2-16:1) + phosphatidylethanolamine (1-16:1, 2-18:1) <-> triglyceride (1-18:0, 2-16:1, 3-18:1) + 1-acylglycerophosphoethanolamine (16:1)  (cytoplasm)
   Genes: LRO1 [YNR008W]

59. PE (1-18:0, 2-18:1) diacylglycerol (1-18:0, 2-16:1) acyltransferase, ER membrane (r_2906)
   diglyceride (1-18:0, 2-16:1) + phosphatidylethanolamine (1-18:0, 2-18:1) <-> triglyceride (1-18:0, 2-16:1, 3-18:1) + 1-acylglycerophosphoethanolamine (18:0)  (cytoplasm)
   Genes: LRO1 [YNR008W]

60. PE (1-18:1, 2-18:1) diacylglycerol (1-18:0, 2-16:1) acyltransferase, ER membrane (r_2907)
   diglyceride (1-18:0, 2-16:1) + phosphatidylethanolamine (1-18:1, 2-18:1) <-> triglyceride (1-18:0, 2-16:1, 3-18:1) + 1-acylglycerophosphoethanolamine (18:1)  (cytoplasm)
   Genes: LRO1 [YNR008W]

61. PC (1-16:0, 2-18:1) diacylglycerol (1-18:0, 2-16:1) acyltransferase, ER membrane (r_2968)
   diglyceride (1-18:0, 2-16:1) + phosphatidylcholine (1-16:0, 2-18:1) <-> triglyceride (1-18:0, 2-16:1, 3-18:1) + 1-acylglycerophosphocholine (16:0)  (cytoplasm)
   Genes: LRO1 [YNR008W]

62. PC (1-16:1, 2-18:1) diacylglycerol (1-18:0, 2-16:1) acyltransferase, ER membrane (r_2969)
   diglyceride (1-18:0, 2-16:1) + phosphatidylcholine (1-16:1, 2-18:1) <-> triglyceride (1-18:0, 2-16:1, 3-18:1) + 1-acylglycerophosphocholine (16:1)  (cytoplasm)
   Genes: LRO1 [YNR008W]

63. PC (1-18:1, 2-18:1) diacylglycerol (1-18:0, 2-16:1) acyltransferase, ER membrane (r_2971)
   diglyceride (1-18:0, 2-16:1) + phosphatidylcholine (1-18:1, 2-18:1) <-> triglyceride (1-18:0, 2-16:1, 3-18:1) + 1-acylglycerophosphocholine (18:1)  (cytoplasm)
   Genes: LRO1 [YNR008W]

64. PC (1-18:1, 2-16:1) diacylglycerol (1-18:1, 2-16:1) acyltransferase, ER membrane (r_2975)
   diglyceride (1-18:1, 2-16:1) + phosphatidylcholine (1-18:1, 2-16:1) <-> triglyceride (1-18:1, 2-16:1, 3-16:1) + 1-acylglycerophosphocholine (18:1)  (cytoplasm)
   Genes: LRO1 [YNR008W]

65. PE (1-16:0, 2-16:1) diacylglycerol (1-18:1, 2-16:1) acyltransferase, ER membrane (r_2908)
   diglyceride (1-18:1, 2-16:1) + phosphatidylethanolamine (1-16:0, 2-16:1) <-> triglyceride (1-18:1, 2-16:1, 3-16:1) + 1-acylglycerophosphoethanolamine (16:0)  (cytoplasm)
   Genes: LRO1 [YNR008W]

66. PE (1-16:1, 2-16:1) diacylglycerol (1-18:1, 2-16:1) acyltransferase, ER membrane (r_2909)
   diglyceride (1-18:1, 2-16:1) + phosphatidylethanolamine (1-16:1, 2-16:1) <-> triglyceride (1-18:1, 2-16:1, 3-16:1) + 1-acylglycerophosphoethanolamine (16:1)  (cytoplasm)
   Genes: LRO1 [YNR008W]

67. PE (1-18:0, 2-16:1) diacylglycerol (1-18:1, 2-16:1) acyltransferase, ER membrane (r_2910)
   diglyceride (1-18:1, 2-16:1) + phosphatidylethanolamine (1-18:0, 2-16:1) <-> triglyceride (1-18:1, 2-16:1, 3-16:1) + 1-acylglycerophosphoethanolamine (18:0)  (cytoplasm)
   Genes: LRO1 [YNR008W]

68. PE (1-18:1, 2-16:1) diacylglycerol (1-18:1, 2-16:1) acyltransferase, ER membrane (r_2911)
   diglyceride (1-18:1, 2-16:1) + phosphatidylethanolamine (1-18:1, 2-16:1) <-> triglyceride (1-18:1, 2-16:1, 3-16:1) + 1-acylglycerophosphoethanolamine (18:1)  (cytoplasm)
   Genes: LRO1 [YNR008W]

69. PC (1-16:0, 2-16:1) diacylglycerol (1-18:1, 2-16:1) acyltransferase, ER membrane (r_2972)
   diglyceride (1-18:1, 2-16:1) + phosphatidylcholine (1-16:0, 2-16:1) <-> triglyceride (1-18:1, 2-16:1, 3-16:1) + 1-acylglycerophosphocholine (16:0)  (cytoplasm)
   Genes: LRO1 [YNR008W]

70. PC (1-16:1, 2-16:1) diacylglycerol (1-18:1, 2-16:1) acyltransferase, ER membrane (r_2973)
   diglyceride (1-18:1, 2-16:1) + phosphatidylcholine (1-16:1, 2-16:1) <-> triglyceride (1-18:1, 2-16:1, 3-16:1) + 1-acylglycerophosphocholine (16:1)  (cytoplasm)
   Genes: LRO1 [YNR008W]

71. PC (1-18:0, 2-16:1) diacylglycerol (1-18:1, 2-16:1) acyltransferase, ER membrane (r_2974)
   diglyceride (1-18:1, 2-16:1) + phosphatidylcholine (1-18:0, 2-16:1) <-> triglyceride (1-18:1, 2-16:1, 3-16:1) + 1-acylglycerophosphocholine (18:0)  (cytoplasm)
   Genes: LRO1 [YNR008W]

72. PC (1-18:0, 2-18:1) diacylglycerol (1-18:1, 2-16:1) acyltransferase, ER membrane (r_2978)
   diglyceride (1-18:1, 2-16:1) + phosphatidylcholine (1-18:0, 2-18:1) <-> triglyceride (1-18:1, 2-16:1, 3-18:1) + 1-acylglycerophosphocholine (18:0)  (cytoplasm)
   Genes: LRO1 [YNR008W]

73. PE (1-16:0, 2-18:1) diacylglycerol (1-18:1, 2-16:1) acyltransferase, ER membrane (r_2912)
   diglyceride (1-18:1, 2-16:1) + phosphatidylethanolamine (1-16:0, 2-18:1) <-> triglyceride (1-18:1, 2-16:1, 3-18:1) + 1-acylglycerophosphoethanolamine (16:0)  (cytoplasm)
   Genes: LRO1 [YNR008W]

74. PE (1-16:1, 2-18:1) diacylglycerol (1-18:1, 2-16:1) acyltransferase, ER membrane (r_2913)
   diglyceride (1-18:1, 2-16:1) + phosphatidylethanolamine (1-16:1, 2-18:1) <-> triglyceride (1-18:1, 2-16:1, 3-18:1) + 1-acylglycerophosphoethanolamine (16:1)  (cytoplasm)
   Genes: LRO1 [YNR008W]

75. PE (1-18:0, 2-18:1) diacylglycerol (1-18:1, 2-16:1) acyltransferase, ER membrane (r_2914)
   diglyceride (1-18:1, 2-16:1) + phosphatidylethanolamine (1-18:0, 2-18:1) <-> triglyceride (1-18:1, 2-16:1, 3-18:1) + 1-acylglycerophosphoethanolamine (18:0)  (cytoplasm)
   Genes: LRO1 [YNR008W]

76. PE (1-18:1, 2-18:1) diacylglycerol (1-18:1, 2-16:1) acyltransferase, ER membrane (r_2915)
   diglyceride (1-18:1, 2-16:1) + phosphatidylethanolamine (1-18:1, 2-18:1) <-> triglyceride (1-18:1, 2-16:1, 3-18:1) + 1-acylglycerophosphoethanolamine (18:1)  (cytoplasm)
   Genes: LRO1 [YNR008W]

77. PC (1-16:0, 2-18:1) diacylglycerol (1-18:1, 2-16:1) acyltransferase, ER membrane (r_2976)
   diglyceride (1-18:1, 2-16:1) + phosphatidylcholine (1-16:0, 2-18:1) <-> triglyceride (1-18:1, 2-16:1, 3-18:1) + 1-acylglycerophosphocholine (16:0)  (cytoplasm)
   Genes: LRO1 [YNR008W]

78. PC (1-16:1, 2-18:1) diacylglycerol (1-18:1, 2-16:1) acyltransferase, ER membrane (r_2977)
   diglyceride (1-18:1, 2-16:1) + phosphatidylcholine (1-16:1, 2-18:1) <-> triglyceride (1-18:1, 2-16:1, 3-18:1) + 1-acylglycerophosphocholine (16:1)  (cytoplasm)
   Genes: LRO1 [YNR008W]

79. PC (1-18:1, 2-18:1) diacylglycerol (1-18:1, 2-16:1) acyltransferase, ER membrane (r_2979)
   diglyceride (1-18:1, 2-16:1) + phosphatidylcholine (1-18:1, 2-18:1) <-> triglyceride (1-18:1, 2-16:1, 3-18:1) + 1-acylglycerophosphocholine (18:1)  (cytoplasm)
   Genes: LRO1 [YNR008W]

80. PC (1-18:1, 2-18:1) diacylglycerol (1-16:0, 2-18:1) acyltransferase, ER membrane (r_2987)
   diglyceride (1-16:0, 2-18:1) + phosphatidylcholine (1-18:1, 2-18:1) <-> triglyceride (1-16:0, 2-18:1, 3-18:1) + 1-acylglycerophosphocholine (18:1)  (cytoplasm)
   Genes: LRO1 [YNR008W]

81. PE (1-16:0, 2-18:1) diacylglycerol (1-16:0, 2-18:1) acyltransferase, ER membrane (r_2920)
   diglyceride (1-16:0, 2-18:1) + phosphatidylethanolamine (1-16:0, 2-18:1) <-> triglyceride (1-16:0, 2-18:1, 3-18:1) + 1-acylglycerophosphoethanolamine (16:0)  (cytoplasm)
   Genes: LRO1 [YNR008W]

82. PE (1-16:1, 2-18:1) diacylglycerol (1-16:0, 2-18:1) acyltransferase, ER membrane (r_2921)
   diglyceride (1-16:0, 2-18:1) + phosphatidylethanolamine (1-16:1, 2-18:1) <-> triglyceride (1-16:0, 2-18:1, 3-18:1) + 1-acylglycerophosphoethanolamine (16:1)  (cytoplasm)
   Genes: LRO1 [YNR008W]

83. PE (1-18:0, 2-18:1) diacylglycerol (1-16:0, 2-18:1) acyltransferase, ER membrane (r_2922)
   diglyceride (1-16:0, 2-18:1) + phosphatidylethanolamine (1-18:0, 2-18:1) <-> triglyceride (1-16:0, 2-18:1, 3-18:1) + 1-acylglycerophosphoethanolamine (18:0)  (cytoplasm)
   Genes: LRO1 [YNR008W]

84. PE (1-18:1, 2-18:1) diacylglycerol (1-16:0, 2-18:1) acyltransferase, ER membrane (r_2923)
   diglyceride (1-16:0, 2-18:1) + phosphatidylethanolamine (1-18:1, 2-18:1) <-> triglyceride (1-16:0, 2-18:1, 3-18:1) + 1-acylglycerophosphoethanolamine (18:1)  (cytoplasm)
   Genes: LRO1 [YNR008W]

85. PC (1-16:0, 2-18:1) diacylglycerol (1-16:0, 2-18:1) acyltransferase, ER membrane (r_2984)
   diglyceride (1-16:0, 2-18:1) + phosphatidylcholine (1-16:0, 2-18:1) <-> triglyceride (1-16:0, 2-18:1, 3-18:1) + 1-acylglycerophosphocholine (16:0)  (cytoplasm)
   Genes: LRO1 [YNR008W]